Riboflavin metabolism in an organism or community that the file does not name
Subsystem of SRR9222419.asm1 (Gibbons-Lab/2021_microbiome_course_data), a genome-scale metabolic model of an organism or community that the file does not name. It holds 3 reactions and 7 genes.
The model file names no subsystems; reactions are grouped by the subsystem or pathway that their identifiers have in BiGG, VMH, KEGG or MetaCyc, so a group may be only a fragment of its pathway.

- FMN C17H19N4O9P + H2O → Phosphate + Riboflavin C17H20N4O6 in the cytosol. Acid phosphatase (FMN) (EC 3.1.3.102, 3.1.3.2), encoded by k141_20_20 or k141_325_2 or k141_393_55 or k141_3_45 or k141_57_21. Rhea 35587, 35588; KEGG R00548; MetaNetX MNXR95393.
- GTP + 3 H2O → 2 5 Diamino 6 hydroxy 4 5 phosphoribosylamino pyrimidine + Formate + 2 H+ + Diphosphate in the cytosol. GTP cyclohydrolase II, encoded by k141_374_11. MetaNetX MNXR100454.
- 2 5 Diamino 6 hydroxy 4 5 phosphoribosylamino pyrimidine + H2O + H+ → 5-Amino-6-(5'-phosphoribosylamino)uracil + Ammonium in the cytosol. Diaminohydroxyphosphoribosylaminopyrimidine deaminase, encoded by k141_407_11. MetaNetX MNXR97430.